AGORA2 Enterococcus faecium E1972: Nucleotide interconversion
Organism: Enterococcus faecium E1972
57 reactions and 36 genes.

1. Adenylate Kinase (ADK1), EC 2.7.4.3
   AMP + ATP <=> 2 ADP  (cytosol)
   Genes: 1138916.3.2348_17.peg

2. Adentylate Kinase (GTP) (ADK3), EC 2.7.4.10, 2.7.4.4
   AMP + GTP <=> ADP + GDP  (cytosol)
   Genes: 1138916.3.2348_17.peg

3. Adenylate Cyclase (ADNCYC), EC 4.6.1.1
   ATP => 3,5-cyclic AMP(1-) + Diphosphate  (cytosol)
   Genes: OK9_RS15695 or OK9_RS15695

4. ADPribose Diphosphatase (ADPRDP), EC 3.6.1.13
   ADPribose + H2O => AMP + 2 H+ + alpha-D-Ribose 5-phosphate  (cytosol)
   Genes: OK9_RS18080 or OK9_RS06925

5. 3, 5-Bisphosphate Nucleotidase (BPNT), EC 3.1.3.7, 3.1.3.97
   H2O + adenosine 3,5-bismonophosphate(4-) => AMP + phosphate  (cytosol)

6. ATPcytidine 5-Phosphotransferase (CYTDK1), EC 2.7.1.213, 2.7.1.48
   ATP + Cytidine => ADP + CMP + H+  (cytosol)
   Genes: OK9_RS17380

7. cytidine kinase (GTP) (CYTDK2), EC 2.7.1.213, 2.7.1.48
   Cytidine + GTP => CMP + GDP + H+  (cytosol)
   Genes: OK9_RS17380

8. Cytidylate Kinase (CMP) (CYTK1), EC 2.7.4.14, 2.7.4.25
   ATP + CMP <=> ADP + CDP  (cytosol)
   Genes: OK9_RS12785

9. adenylate kinase (CTP) (ADK5)
   AMP + CTP <=> ADP + CDP  (cytosol)
   Genes: 1138916.3.2348_17.peg

10. Nucleoside-Diphosphate Kinase (ATP:CDP) (NDPK3), EC 2.7.4.6
   ATP + CDP <=> ADP + CTP  (cytosol)
   Genes: OK9_RS07325

11. ribonucleoside-triphosphate reductase (CTP) (RNTR3), EC 1.17.4.2
   CTP + Reduced thioredoxin => dCTP + H2O + Oxidized thioredoxin  (cytosol)
   Genes: OK9_RS14300

12. adenylate kinase (dCTP) (ADK8)
   AMP + dCTP <=> ADP + dCDP  (cytosol)
   Genes: 1138916.3.2348_17.peg

13. Cytidylate Kinase (dCMP) (CYTK2), EC 2.7.4.13, 2.7.4.14, 2.7.4.25
   ATP + dCMP <=> ADP + dCDP  (cytosol)
   Genes: OK9_RS12785

14. Nucleoside-Diphosphate Kinase (ATP:dCDP) (NDPK7), EC 2.7.4.6
   ATP + dCDP <=> ADP + dCTP  (cytosol)
   Genes: OK9_RS07325

15. Ribonucleoside-Diphosphate Reductase (CDP) (RNDR3), EC 1.17.4.1
   CDP + Reduced thioredoxin => dCDP + H2O + Oxidized thioredoxin  (cytosol)
   Genes: (OK9_RS15450 or OK9_RS20470 or OK9_RS20460) and (OK9_RS15445 or OK9_RS20455) and (OK9_RS07415 or OK9_RS20450)

16. Deoxyadenosine Kinase (DADNK), EC 2.7.1.145, 2.7.1.74, 2.7.1.76
   ATP + 2-deoxyadenosine => ADP + dAMP(2-) + H+  (cytosol)
   Genes: (OK9_RS17145 or OK9_RS07280 or OK9_RS15980) and (OK9_RS17145 or OK9_RS07280 or OK9_RS15980)

17. ATP:AMP Phosphotransferase Ec:2.7.4.11 (r0345)
   ATP + dAMP(2-) <=> ADP + dADP  (cytosol)
   Genes: OK9_RS17840

18. adenylate kinase (dATP) (ADK7)
   AMP + dATP <=> ADP + dADP  (cytosol)
   Genes: 1138916.3.2348_17.peg

19. guanylate kinase (GMPdATP) (GK2), EC 2.7.4.8
   dATP + GMP <=> dADP + GDP  (cytosol)
   Genes: OK9_RS18930 or OK9_RS11235

20. Nucleoside-Diphosphate Kinase (ATP:dADP) (NDPK8), EC 2.7.4.6
   ATP + dADP <=> ADP + dATP  (cytosol)
   Genes: OK9_RS07325

21. Deoxyuridine Kinase (ATP:Deoxyuridine) (DURIK1), EC 2.7.1.145, 2.7.1.21
   ATP + Deoxyuridine => ADP + dUMP + H+  (cytosol)
   Genes: OK9_RS15075

22. Thymidylate Synthase (TMDS), EC 2.1.1.45
   dUMP + 5,10-Methylenetetrahydrofolate => 7,8-Dihydrofolate + dTMP  (cytosol)
   Genes: 1138916.3.1287_20.peg

23. DTMP Kinase (DTMPK), EC 2.7.4.12, 2.7.4.13, 2.7.4.9
   ATP + dTMP => ADP + dTDP  (cytosol)
   Genes: OK9_RS14340

24. adenylate kinase (dTTP) (ADK10)
   AMP + dTTP <=> ADP + dTDP  (cytosol)
   Genes: 1138916.3.2348_17.peg

25. Nucleoside-Diphosphate Kinase (ATP:dTDP) (NDPK4), EC 2.7.4.6
   ATP + dTDP <=> ADP + dTTP  (cytosol)
   Genes: OK9_RS07325

26. Deoxyuridine Phosphorylase (DURIPP), EC 2.4.2.1, 2.4.2.2, 2.4.2.3, 2.4.2.4
   Deoxyuridine + phosphate <=> 2-Deoxy-D-ribose 1-phosphate + uracil  (cytosol)
   Genes: (OK9_RS18000 or OK9_RS18005) or OK9_RS18045

27. Nucleoside-Diphosphate Kinase (ATP:GDP) (NDPK1), EC 2.7.4.6
   ATP + GDP <=> ADP + GTP  (cytosol)
   Genes: OK9_RS07325

28. Nucleoside-Diphosphate Kinase (ATP:UDP) (NDPK2), EC 2.7.4.6
   ATP + UDP <=> ADP + UTP  (cytosol)
   Genes: 1138916.3.154_16.peg

29. CTP Synthase (NH3) (CTPS1), EC 6.3.4.2
   ATP + Ammonium + UTP => ADP + CTP + 2 H+ + phosphate  (cytosol)
   Genes: OK9_RS14450

30. UTPcytidine 5-phosphotransferase (CYTDK4), EC 2.7.1.48
   Cytidine + UTP => CMP + H+ + UDP  (cytosol)
   Genes: OK9_RS17380

31. ribonucleoside-triphosphate reductase (UTP) (RNTR4), EC 1.17.4.2
   Reduced thioredoxin + UTP => dUTP + H2O + Oxidized thioredoxin  (cytosol)
   Genes: OK9_RS14300

32. adenylate kinase (dUTP) (ADK11)
   AMP + dUTP <=> ADP + dUDP  (cytosol)
   Genes: 1138916.3.2348_17.peg

33. Nucleoside-Diphosphate Kinase (ATP:dUDP) (NDPK6), EC 2.7.4.6
   ATP + dUDP <=> ADP + dUTP  (cytosol)
   Genes: OK9_RS07325

34. Uridine triphosphate:AMP phosphotransferase (UTPATPT), EC 2.7.4.10
   AMP + UTP <=> ADP + UDP  (cytosol)
   Genes: 1138916.3.2348_17.peg

35. Purine-Nucleoside Phosphorylase (Adenosine) (PUNP1), EC 2.4.2.1
   Adenosine + phosphate <=> Adenine + alpha-D-Ribose 1-phosphate  (cytosol)
   Genes: OK9_RS18005 or OK9_RS18000

36. adenine deaminase (ADD), EC 3.5.4.2
   Adenine + H2O + H+ => Hypoxanthine + Ammonium  (cytosol)
   Genes: OK9_RS15880

37. Purine-Nucleoside Phosphorylase (Xanthosine) (PUNP7), EC 2.4.2.-, 2.4.2.1
   phosphate + xanthosine <=> alpha-D-Ribose 1-phosphate + Xanthine  (cytosol)
   Genes: OK9_RS18000 or OK9_RS18005

38. Ribonucleoside-Diphosphate Reductase (ADP) (RNDR1), EC 1.17.4.1
   ADP + Reduced thioredoxin => dADP + H2O + Oxidized thioredoxin  (cytosol)
   Genes: (OK9_RS20470 or OK9_RS20460 or OK9_RS15450) and (OK9_RS07415 or OK9_RS20450) and (OK9_RS15445 or OK9_RS20455)

39. Ribonucleoside-Diphosphate Reductase (GDP) (RNDR2), EC 1.17.4.1
   GDP + Reduced thioredoxin => dGDP + H2O + Oxidized thioredoxin  (cytosol)
   Genes: (OK9_RS15450 or OK9_RS20460 or OK9_RS20470) and (OK9_RS15445 or OK9_RS20455) and (OK9_RS20450 or OK9_RS07415)

40. adenylate kinase (dGTP) (ADK9)
   AMP + dGTP <=> ADP + dGDP  (cytosol)
   Genes: 1138916.3.2348_17.peg

41. Deoxyguanylate Kinase (dGMP:ATP) (DGK1), EC 2.7.4.12, 2.7.4.13, 2.7.4.8
   ATP + dGMP <=> ADP + dGDP  (cytosol)
   Genes: OK9_RS11235 or OK9_RS18930

42. Nucleoside-Diphosphate Kinase (ATP:dGDP) (NDPK5), EC 2.7.4.6
   ATP + dGDP <=> ADP + dGTP  (cytosol)
   Genes: OK9_RS07325

43. Nucleoside triphosphate tripolyhydrolase (NTPTP1), EC 3.1.5.1
   dGTP + H2O => Deoxyguanosine + triphosphate(5-)  (cytosol)
   Genes: OK9_RS07925

44. ATP:Deoxyguanosine 5-Phosphotransferase (r0456), EC 2.7.1.113
   ATP + Deoxyguanosine => ADP + dGMP + H+  (cytosol)
   Genes: (OK9_RS15980 or OK9_RS07280 or OK9_RS17145) and (OK9_RS15980 or OK9_RS17145 or OK9_RS07280)

45. adenylate kinase (Inorganic triphosphate) (ADK2), EC 2.7.4.3
   AMP + triphosphate(5-) <=> ADP + Diphosphate  (cytosol)
   Genes: OK9_RS17840

46. Ribonucleoside-Diphosphate Reductase (UDP) (RNDR4), EC 1.17.4.1
   Reduced thioredoxin + UDP => dUDP + H2O + Oxidized thioredoxin  (cytosol)
   Genes: (OK9_RS15450 or OK9_RS20460 or OK9_RS20470) and (OK9_RS20455 or OK9_RS15445) and (OK9_RS20450 or OK9_RS07415)

47. ribonucleoside-triphosphate reductase (ATP) (RNTR1), EC 1.17.4.2
   ATP + Reduced thioredoxin => dATP + H2O + Oxidized thioredoxin  (cytosol)
   Genes: OK9_RS14300

48. ribonucleoside-triphosphate reductase (GTP) (RNTR2), EC 1.17.4.2
   GTP + Reduced thioredoxin => dGTP + H2O + Oxidized thioredoxin  (cytosol)
   Genes: OK9_RS14300

49. Thymidine Kinase (ATP:Thymidine) (TMDK1), EC 2.7.1.145, 2.7.1.21
   ATP + Thymidine => ADP + dTMP + H+  (cytosol)
   Genes: OK9_RS15075

50. uridylate kinase (UMP) (URIDK1), EC 2.7.4.22
   ATP + UMP => ADP + UDP  (cytosol)
   Genes: 1138916.3.706_15.peg

51. Adenylosuccinate Synthase (ADSS), EC 6.3.4.4
   L-aspartate + GTP + IMP => N6-(1,2-Dicarboxyethyl)-AMP + GDP + 2 H+ + phosphate  (cytosol)
   Genes: 1138916.3.2419.peg

52. ITPcytidine 5-phosphotransferase (CYTDK3), EC 2.7.4.14
   Cytidine + ITP(3-) => CMP + H+ + IDP(3-)  (cytosol)
   Genes: OK9_RS12785

53. Nucleoside-Diphosphate Kinase (ATP:IDP) (NDPK9), EC 2.7.4.6
   ATP + IDP(3-) <=> ADP + ITP(3-)  (cytosol)
   Genes: OK9_RS07325

54. Guanylate Kinase (GMP:ATP) (GK1), EC 2.7.4.8
   ATP + GMP <=> ADP + GDP  (cytosol)
   Genes: OK9_RS11235 or OK9_RS18930

55. GMP Reductase (GMPR), EC 1.7.1.7
   GMP + 2 H+ + NADPH => IMP + NADP+ + Ammonium  (cytosol)
   Genes: 1138916.3.1188.peg

56. IMP Dehydrogenase (IMPD), EC 1.1.1.205
   H2O + IMP + NAD+ => H+ + NADH + Xanthosine 5-phosphate  (cytosol)
   Genes: 1138916.3.2396_19.peg

57. GMP Synthase (GMPS2), EC 6.3.5.2
   ATP + L-glutamine + H2O + Xanthosine 5-phosphate => AMP + L-glutamate + GMP + 2 H+ + Diphosphate  (cytosol)
   Genes: 1138916.3.2446_17.peg

Genes: OK9_RS15880, 1138916.3.2348_17.peg, OK9_RS17840, OK9_RS15695, OK9_RS18080, OK9_RS06925, 1138916.3.2419.peg, OK9_RS14450, OK9_RS17380, OK9_RS12785, OK9_RS17145, OK9_RS07280, OK9_RS15980, OK9_RS11235, OK9_RS18930, OK9_RS14340, OK9_RS15075, OK9_RS18000, OK9_RS18005, OK9_RS18045, 1138916.3.1188.peg, 1138916.3.2446_17.peg, 1138916.3.2396_19.peg, OK9_RS07325, 1138916.3.154_16.peg, OK9_RS07925, OK9_RS20470, OK9_RS20460, OK9_RS15450, OK9_RS07415, OK9_RS20450, OK9_RS15445, OK9_RS20455, OK9_RS14300, 1138916.3.1287_20.peg, 1138916.3.706_15.peg